Acarbose and validamycin biosynthesis - Lactobacillus helveticus R0052
KEGG pathway lhr00525
Organism: Lactobacillus helveticus R0052 (Prokaryotes > Bacteria > Bacilli > Lactobacillus)
Projected from a reference pathway through KEGG orthologs, so not all of it need apply to this organism.
Class: Metabolism > Biosynthesis of other secondary metabolites

## Reactions
* D-Glucose 1-phosphate => dTDP-glucose. dTTP + D-Glucose 1-phosphate <=> Diphosphate + dTDP-glucose (R02328, EC 2.7.7.24). Catalysed by glucose-1-phosphate thymidylyltransferase: R0052_10010.
* dTDP-glucose => dTDP-4-oxo-6-deoxy-D-glucose. dTDP-glucose <=> dTDP-4-oxo-6-deoxy-D-glucose + H2O (R06513, EC 4.2.1.46). Catalysed by dTDP-glucose 4,6-dehydratase: R0052_10015.
